SGB_006 (petemeng/metagenomics-best-practices): itaconate degradation
Organism: an organism or community that the file does not name
4 reactions and 2 genes.

1. Succinate:CoA ligase (GDP-forming) (rxn00306_c0), EC 6.2.1.4
   CoA + GTP + Succinate → Phosphate + GDP + Succinyl-CoA  (cytosol)
   Genes: SGB_006__k141_8502_10 and SGB_006__k141_8502_11
   KEGG R00432; MetaNetX MNXR104637

2. Succinate:CoA ligase (IDP-forming) (rxn00520_c0), EC 6.2.1.4
   CoA + Succinate + ITP → Phosphate + Succinyl-CoA + IDP  (cytosol)
   Genes: SGB_006__k141_8502_10 and SGB_006__k141_8502_11
   KEGG R00727; MetaNetX MNXR106654

3. Itaconate:CoA ligase (IDP-forming) (rxn01733_c0), EC 6.2.1.4
   H+ + CoA + ITP + Itaconate ⇌ Phosphate + IDP + Itaconyl-CoA  (cytosol)
   Genes: SGB_006__k141_8502_10 and SGB_006__k141_8502_11
   KEGG R02406; MetaNetX MNXR107487

4. Itaconate:CoA ligase (GDP-forming) (rxn01732_c0), EC 6.2.1.4
   H+ + CoA + GTP + Itaconate ⇌ Phosphate + GDP + Itaconyl-CoA  (cytosol)
   Genes: SGB_006__k141_8502_10 and SGB_006__k141_8502_11
   KEGG R02405; MetaNetX MNXR100883